bin16.mdl (vicru93/Community-scale-metabolic-modelling-in-AD): Arginine and proline metabolism
Organism: an organism or community that the file does not name
13 reactions and 14 genes.
The model file names no subsystems; reactions are grouped by the subsystem or pathway that their identifiers have in BiGG, VMH, KEGG or MetaCyc, so a group may be only a fragment of its pathway.

- H2O + L-Arginine → NH3 + Citrulline in the cytosol. L-Arginine iminohydrolase (EC 3.5.3.6), encoded by bin16.fa_assembly.RAST.CDS.866_mRNA and bin16.fa_assembly.RAST.CDS.866.
- H2O + N-Acetyl-L-citrulline ⇌ Acetate + Citrulline in the cytosol. N-acetyl-L-citrulline amidohydrolase (EC 3.5.1.16), encoded by bin16.fa_assembly.RAST.CDS.782_mRNA and bin16.fa_assembly.RAST.CDS.782.
- H2O + N-Acetylornithine ⇌ Acetate + Ornithine in the cytosol. N2-Acetyl-L-ornithine amidohydrolase (EC 3.5.1.16, 3.5.1.14), encoded by bin16.fa_assembly.RAST.CDS.782_mRNA and bin16.fa_assembly.RAST.CDS.782.
- Ornithine + Carbamoylphosphate → Phosphate + H+ + Citrulline in the cytosol. Carbamoyl-phosphate:L-ornithine carbamoyltransferase (EC 2.1.3.3), encoded by bin16.fa_assembly.RAST.CDS.621 and bin16.fa_assembly.RAST.CDS.621_mRNA.
- L-Arginine + H+ → CO2 + Agmatine in the cytosol. L-arginine carboxy-lyase (agmatine-forming) (EC 4.1.1.19), encoded by bin16.fa_assembly.RAST.CDS.128_mRNA and bin16.fa_assembly.RAST.CDS.128.
- H2O + Agmatine → NH3 + N-Carbamoylputrescine in the cytosol. Agmatine iminohydrolase (EC 3.5.3.12), encoded by bin16.fa_assembly.RAST.CDS.526 and bin16.fa_assembly.RAST.CDS.526_mRNA.
- H2O + 2 H+ + N-Carbamoylputrescine → CO2 + NH3 + Putrescine in the cytosol. N-Carbamoylputrescine amidohydrolase (EC 3.5.1.53), encoded by bin16.fa_assembly.RAST.CDS.527 and bin16.fa_assembly.RAST.CDS.527_mRNA.
- 2-Oxoglutarate + Putrescine → L-Glutamate + 4-Aminobutanal in the cytosol. putrescine:2-oxoglutarate aminotransferase (EC 2.6.1.82, 2.6.1.29), no gene assigned.
- H2O + NADP + 4-Aminobutanal → NADPH + 2 H+ + GABA in the cytosol. 4-Aminobutyraldehyde:NAD+ oxidoreductase (EC 1.2.1.3), encoded by bin16.fa_assembly.RAST.CDS.435 and bin16.fa_assembly.RAST.CDS.435_mRNA.
- H2O + NAD + 4-Aminobutanal → NADH + 2 H+ + GABA in the cytosol. 4-aminobutanal:NAD+ 1-oxidoreductase (EC 1.2.1.-, 1.2.1.19, 1.2.1.3), encoded by bin16.fa_assembly.RAST.CDS.435 and bin16.fa_assembly.RAST.CDS.435_mRNA.
- L-Glutamate5-semialdehyde → H2O + H+ + 1-Pyrroline-5-carboxylate in the cytosol. L-glutamate 5-semialdehyde dehydratase (spontaneous), no gene assigned.
- FADH2 + 1-Pyrroline-5-carboxylate → FAD + L-Proline in the cytosol. Proline dehydrogenase (EC 1.5.99.8), no gene assigned.
- Phosphocreatine → Phosphate + Creatinine in the cytosol. rxn05129, no gene assigned.